1033739.3 (emmamglass/ProbioticsAndWomensHealth): Phenylalanine metabolism
Organism: Kurthia massiliensis
19 reactions and 31 genes.
The model file names no subsystems; reactions are grouped by the subsystem or pathway that their identifiers have in BiGG, VMH, KEGG or MetaCyc, so a group may be only a fragment of its pathway.
Identifiers like aak:AA2016_6286 are KEGG genes, often of other species, which seem to stand in for this genome's matching genes.

1. N-Benzoylglycine amidohydrolase, EC 3.5.1.32
   Hippurate + H2O ⇌ Glycine + Benzoate  (cytosol)
   Genes: aak:AA2016_6286 or agc:BSY240_3052 or ngl:RG1141_CH37520 or bpx:BUPH_05477 or hht:F506_04650 or alf:CFBP5473_19320 or pfib:PI93_000705

2. trans-Cinnamate,NADH:oxygen oxidoreductase (2,3-hydroxylating), EC 1.14.12.19
   (E)-Cinnamate + NADH + O2 + H+ → cis-3-(3-Carboxyethenyl)-3,5-cyclohexadiene-1,2-diol + NAD  (cytosol)
   Genes: smq:SinmeB_4105

3. 3-phenylpropanoate,NADH:oxygen oxidoreductase (2,3-hydroxylating), EC 1.14.12.19
   Phenylpropanoate + NADH + O2 + H+ → cis-3-(3-carboxyethyl)-3,5-cyclohexadiene-1,2-diol + NAD  (cytosol)
   Genes: smq:SinmeB_4105

4. 3-Hydroxyadipyl-Coa Dehydrogenase, EC 1.1.1.157, 1.1.1.35
   (3S)-3-Hydroxyadipyl-CoA + NAD ⇌ 3-Oxoadipyl-CoA + NADH + H+  (cytosol)
   Genes: pln:Plano_2201 or lyg:C1N55_19175

5. Succinyl-CoA:acetyl-CoA C-acyltransferase, EC 2.3.1.-, 2.3.1.16, 2.3.1.174
   Acetyl-CoA + Succinyl-CoA ⇌ 3-Oxoadipyl-CoA + CoA  (cytosol)
   Genes: kur:ASO14_670 or siv:SSIL_2633

6. 3-oxo-5,6-dehydrosuberyl-CoA thiolase, EC 2.3.1.16
   (5Z)-7-carboxy-3-oxohept-5-enoyl-CoA + CoA ⇌ 5-Carboxy-2-pentenoyl-CoA + Acetyl-CoA  (cytosol)
   Genes: rst:ATY39_10630 or dov:DSCO28_45140

7. 2,3-Dehydroadipyl-Coa Hydratase, EC 4.2.1.17
   (3S)-3-Hydroxyadipyl-CoA ⇌ H2O + 5-Carboxy-2-pentenoyl-CoA  (cytosol)
   Genes: dex:HWD60_13890

8. 2-(1,2-Epoxy-1,2-Dihydrophenyl)Acetyl-Coa Isomerase, EC 5.3.3.18
   2-Oxepin-2(3H)-ylideneacetyl-CoA → 2-(1,2-Epoxy-1,2-dihydrophenyl)acetyl-CoA  (cytosol)
   Genes: rst:ATY39_10630 or dov:DSCO28_45140

9. 2-hydroxy-6-ketononotrienedioate hydrolase, EC 3.7.1.-, 3.7.1.14
   2-Hydroxy-6-ketononatrienedioate + H2O → H+ + Fumarate + Oxopent-4-enoate  (cytosol)
   Genes: bcef:BcrFT9_02538 or chry:CEY12_12165

10. 2-oxopent-4-enoate hydratase, EC 4.2.1.80
   Oxopent-4-enoate + H2O ⇌ 4-Hydroxy-2-oxovalerate  (cytosol)
   Genes: ebw:BWG_0239

11. 2-Hydroxy-6-Oxonona-2,4-Diene-1,9-Dioate Succinylhydrolase, EC 3.7.1.-, 3.7.1.14
   2-Hydroxy-6-oxonona-2,4-diene-1,9-dioate + H2O → Succinate + H+ + Oxopent-4-enoate  (cytosol)
   Genes: bcef:BcrFT9_02538 or chry:CEY12_12165

12. Caffeoyl-CoA O-methyltransferase, EC 2.1.1.104
   Caffeoyl-CoA + S-Adenosyl-L-methionine ⇌ Feruloyl-CoA + S-Adenosyl-homocysteine + H+  (cytosol)
   Genes: bce:BC4378

13. Phenylacetate-Coa Ligase, EC 6.2.1.30
   CoA + PACT + ATP → AMP + Phenylacetyl-CoA + PPi + 2 H+  (cytosol)
   Genes: jas:FJQ89_04970 or dwd:DSCW_47150 or dba:Dbac_1405

14. R09840, EC 3.1.2.-
   H2O + Phenylacetyl-CoA → 2-phenylacetate + CoA + H+  (cytosol)
   Genes: hau:Haur_0009 or lyb:C3943_00250

15. Phenylacetyl-Coa:Oxygen Oxidoreductase (1,2-Epoxidizing), EC 1.14.13.149
   NADPH + O2 + H+ + Phenylacetyl-CoA → H2O + NADP + 2-(1,2-Epoxy-1,2-dihydrophenyl)acetyl-CoA  (cytosol)
   Genes: dra:DR_2383

16. Phenylalanine Transaminase, EC 2.6.1.1, 2.6.1.5, 2.6.1.57
   Phenylpyruvate + L-Glutamate ⇌ L-Phenylalanine + 2-Oxoglutarate  (cytosol)
   Genes: dhy:DESAM_23147 or tphg:FUT81_09625 or kur:ASO14_1977 or mdv:C5Q96_00430

17. D-Phenylalanine:2-oxoglutarate aminotransferase, EC 2.6.1.21
   D-Phenylalanine + 2-Oxoglutarate ⇌ Phenylpyruvate + D-Glutamate  (cytosol)
   Genes: kzo:NCTC404_02909

18. L-Phenylalanine:Oxygen Oxidoreductase (Decarboxylating), EC 1.11.1.21, 1.11.1.7, 1.13.12.9
   O2 + L-Phenylalanine → H2O + CO2 + 2-Phenylacetamide  (cytosol)

19. 2-phenylacetamide amidohydrolase, EC 3.5.1.4
   2-Phenylacetamide + H2O + H+ ⇌ NH3 + PACT  (cytosol)
   Genes: lagg:B0E33_10030